Cardiolipin Biosynthesis CL(20:2(11Z,14Z)/18:1(9Z)/20:3(11Z,14Z,17Z)/22:6(4Z,7Z,10Z,13Z,16Z,19Z)) (SMP0699076)

Organism: Rattus norvegicus
Category: Metabolite Pathway / Metabolic

Description
Cardiolipin (CL) is an important component of the inner mitochondrial membrane where it constitutes about 20% of the total lipid composition. It is essential for the optimal function of numerous enzymes that are involved in mitochondrial energy metabolism (Wikipedia). Cardiolipin biosynthesis occurs mainly in the mitochondria, but there also exists an alternative synthesis route for CDP-diacylglycerol that takes place in the endoplasmic reticulum. This second route may supplement this pathway. All membrane-localized enzymes are coloured dark green in the image. First, dihydroxyacetone phosphate (or glycerone phosphate) from glycolysis is used by the cytosolic enzyme glycerol-3-phosphate dehydrogenase [NAD(+)] to synthesize sn-glycerol 3-phosphate. Second, the mitochondrial outer membrane enzyme glycerol-3-phosphate acyltransferase esterifies an acyl-group to the sn-1 position of sn-glycerol 3-phosphate to form 1-acyl-sn-glycerol 3-phosphate (lysophosphatidic acid or LPA). Third, the enzyme 1-acyl-sn-glycerol-3-phosphate acyltransferase converts LPA into phosphatidic acid (PA or 1,2-diacyl-sn-glycerol 3-phosphate) by esterifying an acyl-group to the sn-2 position of the glycerol backbone. PA is then transferred to the inner mitochondrial membrane to continue cardiolipin synthesis. Fourth, magnesium-dependent phosphatidate cytidylyltransferase catalyzes the conversion of PA into CDP-diacylglycerol. Fifth, CDP-diacylglycerol--glycerol-3-phosphate 3-phosphatidyltransferase synthesizes phosphatidylglycerophosphate (PGP). Sixth, phosphatidylglycerophosphatase and protein-tyrosine phosphatase dephosphorylates PGP to form phosphatidylglycerol (PG). Last, cardiolipin synthase catalyzes the synthesis of cardiolipin by transferring a phosphatidyl group from a second CDP-diacylglycerol to PG. It requires a divalent metal cation cofactor.

References
PMID 15057822, PMID 22673903, PMID 15489334, PMID 15632090